Heme synthesis in Salmonella enterica subsp enterica serovar Choleraesuis str A50
Subsystem of AGORA2 Salmonella enterica subsp enterica serovar Choleraesuis str A50, a genome-scale metabolic model of Salmonella enterica subsp enterica serovar Choleraesuis str A50, version 2.01. It holds 9 reactions and 8 genes.

1. Ferrochelatase, Cytosol
   Fe2+ + Protoporphyrin => 2 H+ + Protoheme  (cytosol)
   Genes: SCA50_RS09520
   MetaNetX MNXR70157

2. Heme O synthase, EC 2.5.1.-
   Farnesyl diphosphate + H2O + Protoheme => Heme O + Diphosphate  (cytosol)
   Genes: SCA50_RS09285
   MetaNetX MNXR83103

3. glutamate-1-semialdehyde aminotransferase, EC 5.4.3.8
   L-Glutamate 1-semialdehyde <=> 5-Amino-4-oxopentanoate  (cytosol)
   Genes: SCA50_RS07905
   MetaNetX MNXR2422

4. Porphobilinogen Synthase, EC 4.2.1.24
   2 5-Amino-4-oxopentanoate => 2 H2O + H+ + Porphobilinogen  (cytosol)
   Genes: SCA50_RS08950
   Rhea 24067; KEGG R00036; MetaNetX MNXR103095

5. Hydroxymethylbilane Synthase, EC 2.5.1.61, 4.3.1.8
   H2O + 4 Porphobilinogen => Hydroxymethylbilane + 4 Ammonium  (cytosol)
   Genes: SCA50_RS25435
   Rhea 13188; KEGG R00084; MetaNetX MNXR100658

6. Uroporphyrinogen-Iii Synthase, EC 4.2.1.75
   Hydroxymethylbilane => H2O + Uroporphyrinogen III  (cytosol)
   Genes: SCA50_RS25430
   KEGG R03165; MetaNetX MNXR105139

7. Uroporphyrinogen Decarboxylase (Uroporphyrinogen Iii), EC 4.1.1.37
   4 H+ + Uroporphyrinogen III => 4 CO2 + Coproporphyrinogen III  (cytosol)
   Genes: SCA50_RS26500
   KEGG R03197; MetaNetX MNXR105140

8. Coproporphyrinogen Oxidase (O2 Required), EC 1.3.3.3
   Coproporphyrinogen III + 2 H+ + O2 => 2 CO2 + 2 H2O + Protoporphyrinogen IX  (cytosol)
   Genes: SCA50_RS18685
   Rhea 18260; KEGG R03220; MetaNetX MNXR96880

9. uroporphyrinogen decarboxylase (uroporphyrinogen I), EC 4.1.1.37
   UroporphyrinogenI + 4 H+ => 4 CO2 + Coproporphyrinogen I  (cytosol)
   Genes: SCA50_RS26500
   MetaNetX MNXR5289